Cardiolipin Biosynthesis CL(10:0/i-14:0/a-17:0/18:0) (SMP0181210, PW182902)

Organism: Homo sapiens
Category: Metabolic

Description:
Cardiolipin (CL) is an important component of the inner mitochondrial membrane where it constitutes about 20% of the total lipid composition. It is essential for the optimal function of numerous enzymes that are involved in mitochondrial energy metabolism (Wikipedia). Cardiolipin biosynthesis occurs mainly in the mitochondria, but there also exists an alternative synthesis route for CDP-diacylglycerol that takes place in the endoplasmic reticulum. This second route may supplement this pathway. All membrane-localized enzymes are coloured dark green in the image. First, dihydroxyacetone phosphate (or glycerone phosphate) from glycolysis is used by the cytosolic enzyme glycerol-3-phosphate dehydrogenase [NAD(+)] to synthesize sn-glycerol 3-phosphate. Second, the mitochondrial outer membrane enzyme glycerol-3-phosphate acyltransferase esterifies an acyl-group to the sn-1 position of sn-glycerol 3-phosphate to form 1-acyl-sn-glycerol 3-phosphate (lysophosphatidic acid or LPA). Third, the enzyme 1-acyl-sn-glycerol-3-phosphate acyltransferase converts LPA into phosphatidic acid (PA or 1,2-diacyl-sn-glycerol 3-phosphate) by esterifying an acyl-group to the sn-2 position of the glycerol backbone. PA is then transferred to the inner mitochondrial membrane to continue cardiolipin synthesis. Fourth, magnesium-dependent phosphatidate cytidylyltransferase catalyzes the conversion of PA into CDP-diacylglycerol. Fifth, CDP-diacylglycerol--glycerol-3-phosphate 3-phosphatidyltransferase synthesizes phosphatidylglycerophosphate (PGP). Sixth, phosphatidylglycerophosphatase and protein-tyrosine phosphatase dephosphorylates PGP to form phosphatidylglycerol (PG). Last, cardiolipin synthase catalyzes the synthesis of cardiolipin by transferring a phosphatidyl group from a second CDP-diacylglycerol to PG. It requires a divalent metal cation cofactor.

Proteins:
Glycerol-3-phosphate dehydrogenase [NAD(+)], cytoplasmic (GPD1, P21695); 1-Acyl-sn-glycerol-3-phosphate acyltransferase epsilon (AGPAT5, Q9NUQ2); Phosphatidate cytidylyltransferase 2 (CDS2, O95674); CDP-diacylglycerol--glycerol-3-phosphate 3-phosphatidyltransferase, mitochondrial (PGS1, Q32NB8); Phosphatidylglycerophosphatase and protein-tyrosine phosphatase 1 (PTPMT1, Q8WUK0); Glycerol-3-phosphate acyltransferase

Genes in the diagram:
GPAM

Metabolites:
Coenzyme A; Cytidine monophosphate; Cytidine triphosphate; Decanoyl-CoA; Dihydroxyacetone phosphate; Glycerol 3-phosphate; Hydrogen Ion; Isotetradecanoyl-CoA; LysoPA(10:0/0:0); NAD; NADH; PA(10:0/i-14:0); PG(16:0/16:0); Phosphate; Pyrophosphate; Water

Reactions among these elements:
1. Dihydroxyacetone phosphate + NADH => Glycerol 3-phosphate + NAD; enzyme: Glycerol-3-phosphate dehydrogenase [NAD(+)], cytoplasmic (GPD1)
2. Decanoyl-CoA + Glycerol 3-phosphate => Coenzyme A + LysoPA(10:0/0:0); enzyme: Glycerol-3-phosphate acyltransferase (GPAM), glycerol-3-phosphate acyltransferase
3. LysoPA(10:0/0:0) + Isotetradecanoyl-CoA => Coenzyme A + PA(10:0/i-14:0); enzyme: 1-Acyl-sn-glycerol-3-phosphate acyltransferase epsilon

References:
PMID 16678169, PMID 21173190, PMID 22409430, PMID 18238778, PMID 24549054, PMID 7772607, PMID 14702039, PMID 17974005